Anaplerotic Reactions in an organism or community that the file does not name
Subsystem of 4E07 (sirno/niche_expansion_data), a genome-scale metabolic model of an organism or community that the file does not name. It holds 5 reactions and 9 genes.
The model file names no subsystems; reactions are grouped by the subsystem or pathway that their identifiers have in BiGG, VMH, KEGG or MetaCyc, so a group may be only a fragment of its pathway.

1. Malate synthase, EC 2.3.3.9
   Acetyl-CoA + Glyoxylate + H2O -> CoA + H+ + L-Malate  (cytosol)
   Genes: SEED_fig_1060_8_peg_1377

2. Malic enzyme (NADP), EC 1.1.1.40
   L-Malate + NADP+ -> CO2 + NADPH + Pyruvate  (cytosol)
   Genes: SEED_fig_1060_8_peg_2603 or SEED_fig_1060_8_peg_4093

3. Inorganic diphosphatase, EC 3.6.1.1
   H2O + Diphosphate -> H+ + 2 Phosphate  (cytosol)
   Genes: SEED_fig_1060_8_peg_2070 or SEED_fig_1060_8_peg_2816 or SEED_fig_1060_8_peg_3271 or SEED_fig_1060_8_peg_3468 or SEED_fig_1060_8_peg_680

4. Inorganic triphosphatase, EC 3.6.1.25
   H2O + Inorganic triphosphate -> H+ + Phosphate + Diphosphate  (cytosol)
   Genes: SEED_fig_1060_8_peg_2070 or SEED_fig_1060_8_peg_3271 or SEED_fig_1060_8_peg_3468

5. Phosphoenolpyruvate carboxykinase, EC 4.1.1.49
   ATP + Oxaloacetate -> ADP + CO2 + Phosphoenolpyruvate  (cytosol)
   Genes: SEED_fig_1060_8_peg_3179

Genes: SEED_fig_1060_8_peg_1377, SEED_fig_1060_8_peg_2603, SEED_fig_1060_8_peg_4093, SEED_fig_1060_8_peg_2070, SEED_fig_1060_8_peg_2816, SEED_fig_1060_8_peg_3271, SEED_fig_1060_8_peg_3468, SEED_fig_1060_8_peg_680, SEED_fig_1060_8_peg_3179